Pathway: Starch and sucrose metabolism - Curtobacterium sp. C1
KEGG pathway curz00500
Organism: Curtobacterium sp. C1 (Prokaryotes > Bacteria > Actinomycetota > Curtobacterium)
Genes are placed on KEGG's reference pathway by orthology. The organism may not use every step.
Only part of this genome's gene assignments is listed here.
Class: Metabolism > Carbohydrate metabolism

Trehalose biosynthesis, D-glucose-1P => trehalose (module M00565, partly present)
Step 1: D-Glucose 1-phosphate => ADP-glucose. Reaction R00948.
Step 2: ADP-glucose => Amylose. Reaction R02421.
Step 3: Amylose <=> Starch (R02110, EC 2.4.1.18). Catalysed by 1,4-alpha-glucan branching enzyme: glgB (LQK89_09925).
Step 4: Starch => Maltodextrin. Starch + n H2O <=> (n+1) Maltodextrin (R11261, EC 3.2.1.68). Catalysed by isoamylase: glgX (LQK89_00855), glgX (LQK89_04860), glgX (LQK89_09915).
Step 5: Maltodextrin <=> 1-alpha-D-[(1->4)-alpha-D-Glucosyl](n-1)-alpha-D-glucopyranoside (R01824, EC 5.4.99.15). Catalysed by (1->4)-alpha-D-glucan 1-alpha-D-glucosylmutase: treY (LQK89_04855).
Step 6: 1-alpha-D-[(1->4)-alpha-D-Glucosyl](n-1)-alpha-D-glucopyranoside => alpha,alpha-Trehalose. 1-alpha-D-[(1->4)-alpha-D-Glucosyl](n-1)-alpha-D-glucopyranoside + H2O <=> alpha,alpha-Trehalose + Maltodextrin (R11256, EC 3.2.1.141). Catalysed by maltooligosyltrehalose trehalohydrolase: treZ (LQK89_04850).

Further reactions
* D-Glucose 1-phosphate => UDP-glucose. UTP + D-Glucose 1-phosphate <=> Diphosphate + UDP-glucose (R00289, EC 2.7.7.9). Catalysed by UTP--glucose-1-phosphate uridylyltransferase: galU (LQK89_14345).
* D-Glucose 1-phosphate <=> D-Glucose 6-phosphate (R08639, EC 5.4.2.2). Catalysed by phosphoglucomutase: pgm (LQK89_03320).
* alpha,alpha-Trehalose => D-Glucose + beta-D-Glucose 1-phosphate. alpha,alpha-Trehalose + Orthophosphate <=> D-Glucose + beta-D-Glucose 1-phosphate (R02727, EC 2.4.1.64). Catalysed by alpha,alpha-trehalose phosphorylase: LQK89_16030.
* D-Glucose 6-phosphate <=> D-Fructose 6-phosphate (R00771, EC 5.3.1.9). Catalysed by glucose-6-phosphate isomerase: pgi (LQK89_13395).
* alpha,alpha'-Trehalose 6-phosphate => alpha,alpha-Trehalose. alpha,alpha'-Trehalose 6-phosphate + H2O <=> alpha,alpha-Trehalose + Orthophosphate (R02778, EC 3.1.3.12). Catalysed by trehalose 6-phosphate phosphatase: otsB (LQK89_10405).
* D-Glucose 1-phosphate + ADP-glucose => alpha-Maltose 1-phosphate. ADP-glucose + D-Glucose 1-phosphate <=> ADP + alpha-Maltose 1-phosphate (R11530, EC 2.4.1.342). Catalysed by alpha-maltose-1-phosphate synthase: glgA (LQK89_08795).
* Cellobiose => D-Glucose. Cellobiose + H2O <=> 2 D-Glucose (R00306, EC 3.2.1.21). Catalysed by beta-glucosidase: LQK89_01990.
* Cellodextrin => Cellobiose + D-Glucose. Cellodextrin + (n-2) H2O <=> (n-2) D-Glucose + Cellobiose (R02887, EC 3.2.1.21). Catalysed by beta-glucosidase: LQK89_01990.
* Starch <=> Dextrin + Maltose (R02112, EC 3.2.1.1, 3.2.1.133). Catalysed by cyclomaltodextrinase / maltogenic alpha-amylase / neopullulanase: LQK89_12400; maltose alpha-D-glucosyltransferase / alpha-amylase: treS (LQK89_08720).
* Maltose => D-Glucose. Maltose + H2O <=> 2 D-Glucose (R00028, EC 3.2.1.20). Catalysed by alpha-glucosidase: LQK89_12235.
* Maltose <=> alpha,alpha-Trehalose (R01557, EC 5.4.99.16). Catalysed by maltose alpha-D-glucosyltransferase / alpha-amylase: treS.
* Cyclomaltodextrin => Maltodextrin. Cyclomaltodextrin + H2O <=> Maltodextrin (R03122, EC 3.2.1.54). Catalysed by cyclomaltodextrinase / maltogenic alpha-amylase / neopullulanase: LQK89_12400.
* Maltodextrin => Maltose. Maltodextrin + H2O <=> Maltose (R11262, EC 3.2.1.1, 3.2.1.133). Catalysed by cyclomaltodextrinase / maltogenic alpha-amylase / neopullulanase: LQK89_12400; maltose alpha-D-glucosyltransferase / alpha-amylase: treS.
* Sucrose => D-Glucose + D-Fructose. Sucrose + H2O <=> D-Fructose + D-Glucose (R00801, EC 3.2.1.20). Catalysed by alpha-glucosidase: LQK89_12235.
* beta-D-Glucoside => D-Glucose. beta-D-Glucoside + H2O <=> D-Glucose + ROH (R03527, EC 3.2.1.21). Catalysed by beta-glucosidase: LQK89_01990.
